Pyruvate metabolism in Homo sapiens
Subsystem of ecModel_batch (SysBioChalmers/EnzymeConstrained_humanModels), a genome-scale metabolic model of Homo sapiens. It holds 133 reactions and 47 genes.

1. (arm)
   acetaldehyde + H2O + NAD+ → pmet_HMR_1568  (cytosol)
   Genes: ALDH3B1 or ALDH3A1 or ALDH3B2 or ALDH1A3

2. (No1)
   6.132e-06 prot_P43353 [extracellular] + pmet_HMR_1568 [cytosol] → acetate [cytosol] + 2 H+ [cytosol] + NADH [cytosol]
   Genes: ALDH3B1

3. (No2)
   6.132e-06 prot_P30838 [extracellular] + pmet_HMR_1568 [cytosol] → acetate [cytosol] + 2 H+ [cytosol] + NADH [cytosol]
   Genes: ALDH3A1

4. (No3)
   6.132e-06 prot_P48448 [extracellular] + pmet_HMR_1568 [cytosol] → acetate [cytosol] + 2 H+ [cytosol] + NADH [cytosol]
   Genes: ALDH3B2

5. (No4)
   6.132e-06 prot_P47895 [extracellular] + pmet_HMR_1568 [cytosol] → acetate [cytosol] + 2 H+ [cytosol] + NADH [cytosol]
   Genes: ALDH1A3

6. (arm)
   malate + NAD+ → pmet_HMR_4087  (mitochondria)
   Genes: ME2 or ME3

7. (No1)
   pmet_HMR_4087 [mitochondria] + 5.0505e-06 prot_P23368 [extracellular] → CO2 [mitochondria] + NADH [mitochondria] + pyruvate [mitochondria]
   Genes: ME2

8. (No1)
   ATP [mitochondria] + HCO3- [mitochondria] + pyruvate [mitochondria] + 0.00099206 prot_P11498 [extracellular] → ADP [mitochondria] + H+ [mitochondria] + OAA [mitochondria] + Pi [mitochondria]
   Genes: PC

9. (No1)
   GTP [mitochondria] + OAA [mitochondria] + 5.144e-06 prot_Q16822 [extracellular] → CO2 [mitochondria] + GDP [mitochondria] + PEP [mitochondria]
   Genes: PCK2

10. (arm)
   H+ + NADH + pyruvate → pmet_HMR_4280  (mitochondria)
   Genes: LDHB or LDHA or UEVLD or LDHC or LDHAL6A or LDHAL6B

11. (No1)
   1.0046e-06 prot_P07195 [extracellular] + pmet_HMR_4280 [mitochondria] → L-lactate [mitochondria] + NAD+ [mitochondria]
   Genes: LDHB

12. (reversible) (arm)
   L-lactate + NAD+ → pmet_HMR_4280_REV  (mitochondria)
   Genes: LDHB or LDHA or UEVLD or LDHC or LDHAL6A or LDHAL6B

13. (reversible) (No1)
   4.6296e-06 prot_P07195 [extracellular] + pmet_HMR_4280_REV [mitochondria] → H+ [mitochondria] + NADH [mitochondria] + pyruvate [mitochondria]
   Genes: LDHB

14. (reversible) (No2)
   4.6296e-06 prot_P00338 [extracellular] + pmet_HMR_4280_REV [mitochondria] → H+ [mitochondria] + NADH [mitochondria] + pyruvate [mitochondria]
   Genes: LDHA

15. (reversible) (No3)
   4.6296e-06 prot_Q8IX04 [extracellular] + pmet_HMR_4280_REV [mitochondria] → H+ [mitochondria] + NADH [mitochondria] + pyruvate [mitochondria]
   Genes: UEVLD

16. (reversible) (No4)
   4.6296e-06 prot_P07864 [extracellular] + pmet_HMR_4280_REV [mitochondria] → H+ [mitochondria] + NADH [mitochondria] + pyruvate [mitochondria]
   Genes: LDHC

17. (reversible) (No5)
   4.6296e-06 prot_Q6ZMR3 [extracellular] + pmet_HMR_4280_REV [mitochondria] → H+ [mitochondria] + NADH [mitochondria] + pyruvate [mitochondria]
   Genes: LDHAL6A

18. (reversible) (No6)
   4.6296e-06 prot_Q9BYZ2 [extracellular] + pmet_HMR_4280_REV [mitochondria] → H+ [mitochondria] + NADH [mitochondria] + pyruvate [mitochondria]
   Genes: LDHAL6B

19. (No2)
   1.0046e-06 prot_P00338 [extracellular] + pmet_HMR_4280 [mitochondria] → L-lactate [mitochondria] + NAD+ [mitochondria]
   Genes: LDHA

20. (No3)
   1.0046e-06 prot_Q8IX04 [extracellular] + pmet_HMR_4280 [mitochondria] → L-lactate [mitochondria] + NAD+ [mitochondria]
   Genes: UEVLD

21. (No4)
   1.0046e-06 prot_P07864 [extracellular] + pmet_HMR_4280 [mitochondria] → L-lactate [mitochondria] + NAD+ [mitochondria]
   Genes: LDHC

22. (No5)
   1.0046e-06 prot_Q6ZMR3 [extracellular] + pmet_HMR_4280 [mitochondria] → L-lactate [mitochondria] + NAD+ [mitochondria]
   Genes: LDHAL6A

23. (No6)
   1.0046e-06 prot_Q9BYZ2 [extracellular] + pmet_HMR_4280 [mitochondria] → L-lactate [mitochondria] + NAD+ [mitochondria]
   Genes: LDHAL6B

24. (No2)
   pmet_HMR_4087 [mitochondria] + 5.4466e-06 prot_Q16798 [extracellular] → CO2 [mitochondria] + NADH [mitochondria] + pyruvate [mitochondria]
   Genes: ME3

25. (arm)
   malate + NADP+ → pmet_HMR_4089  (cytosol)
   Genes: RWDD2A or ME1

26. (No1)
   pmet_HMR_4089 [cytosol] + 2.0455e-06 prot_Q9UIY3 [extracellular] → CO2 [cytosol] + NADPH [cytosol] + pyruvate [cytosol]
   Genes: RWDD2A

27. (reversible) (No1)
   H+ [cytosol] + NADH [cytosol] + pyruvate [cytosol] + 1.8519e-07 prot_Q86WU2 [extracellular] → D-lactate [cytosol] + NAD+ [cytosol]
   Genes: LDHD

28. (arm)
   D-lactate [cytosol] + 2 ferricytochrome C [mitochondria] → pmet_HMR_3859 [cytosol]
   Genes: LDHD or CYB5D1

29. (No1)
   pmet_HMR_3859 [cytosol] + 1.8519e-07 prot_Q86WU2 [extracellular] → 2 ferrocytochrome C [mitochondria] + 2 H+ [cytosol] + pyruvate [cytosol]
   Genes: LDHD

30. (No2)
   pmet_HMR_3859 [cytosol] + 1.8519e-07 prot_Q6P9G0 [extracellular] → 2 ferrocytochrome C [mitochondria] + 2 H+ [cytosol] + pyruvate [cytosol]
   Genes: CYB5D1

31. (No1)
   D-lactate [cytosol] + NAD+ [cytosol] + 1.8519e-07 prot_Q86WU2 [extracellular] → H+ [cytosol] + NADH [cytosol] + pyruvate [cytosol]
   Genes: LDHD

32. (No2)
   pmet_HMR_4089 [cytosol] + 2.0455e-06 prot_P48163 [extracellular] → CO2 [cytosol] + NADPH [cytosol] + pyruvate [cytosol]
   Genes: ME1

33. (arm)
   malate + NADP+ → pmet_HMR_4091  (mitochondria)
   Genes: ME2 or ME3

34. (No1)
   5.0505e-06 prot_P23368 [extracellular] + pmet_HMR_4091 [mitochondria] → CO2 [mitochondria] + NADPH [mitochondria] + pyruvate [mitochondria]
   Genes: ME2

35. (No2)
   2.0455e-06 prot_Q16798 [extracellular] + pmet_HMR_4091 [mitochondria] → CO2 [mitochondria] + NADPH [mitochondria] + pyruvate [mitochondria]
   Genes: ME3

36. (No1)
   acetyl-CoA [cytosol] + H2O [cytosol] + 3.8261e-05 prot_Q8WYK0 [extracellular] → acetate [cytosol] + CoA [cytosol] + H+ [cytosol]
   Genes: ACOT12

37. (No1)
   acetyl-CoA [mitochondria] + H2O [mitochondria] + 3.8261e-05 prot_Q8WYK0 [extracellular] → acetate [mitochondria] + CoA [mitochondria] + H+ [mitochondria]
   Genes: ACOT12

38. (No1)
   GTP [cytosol] + OAA [cytosol] + 5.144e-06 prot_P35558 [extracellular] → CO2 [cytosol] + GDP [cytosol] + PEP [cytosol]
   Genes: PCK1

39. (arm)
   CDP + H+ + PEP → pmet_HMR_4193  (cytosol)
   Genes: PKM or PKLR

40. (No1)
   2.3501e-07 prot_P14618 [extracellular] + pmet_HMR_4193 [cytosol] → CTP [cytosol] + pyruvate [cytosol]
   Genes: PKM

41. (No2)
   2.3501e-07 prot_P30613 [extracellular] + pmet_HMR_4193 [cytosol] → CTP [cytosol] + pyruvate [cytosol]
   Genes: PKLR

42. (No1)
   acetone [cytosol] + H+ [cytosol] + NADPH [cytosol] + O2 [cytosol] + 1.177e-05 prot_P05181 [extracellular] → H2O [cytosol] + hydroxyacetone [cytosol] + NADP+ [cytosol]
   Genes: CYP2E1

43. (No1)
   H+ [cytosol] + hydroxyacetone [cytosol] + NADPH [cytosol] + O2 [cytosol] + 1.177e-05 prot_P05181 [extracellular] → 2 H2O [cytosol] + methylglyoxal [cytosol] + NADP+ [cytosol]
   Genes: CYP2E1

44. (arm)
   GSH + methylglyoxal → pmet_HMR_3853  (cytosol)
   Genes: GLO1 or GLOD4

45. (No1)
   pmet_HMR_3853 [cytosol] + 2.4582e-07 prot_Q04760 [extracellular] → (R)-S-lactoylglutathione [cytosol]
   Genes: GLO1

46. (arm)
   (R)-S-lactoylglutathione + H2O → pmet_HMR_3857  (cytosol)
   Genes: HAGH or HAGHL

47. (No1)
   pmet_HMR_3857 [cytosol] + 1.5964e-07 prot_Q16775 [extracellular] → D-lactate [cytosol] + GSH [cytosol] + H+ [cytosol]
   Genes: HAGH

48. (reversible) (arm)
   D-lactaldehyde + GSH + NAD+ → pmet_HMR_8502_REV  (cytosol)
   Genes: ADHFE1 or ADH6 or ADH1A or ADH7 or ADH1B or ADH5 or ADH4 or ADH1C

49. (reversible) (No1)
   0.0064977 prot_Q8IWW8 [extracellular] + pmet_HMR_8502_REV [cytosol] → (R)-S-lactoylglutathione [cytosol] + H+ [cytosol] + NADH [cytosol]
   Genes: ADHFE1

50. (arm)
   (R)-S-lactoylglutathione + H+ + NADH → pmet_HMR_8502  (cytosol)
   Genes: ADHFE1 or ADH6 or ADH1A or ADH7 or ADH1B or ADH5 or ADH4 or ADH1C

51. (No1)
   0.0064977 prot_Q8IWW8 [extracellular] + pmet_HMR_8502 [cytosol] → D-lactaldehyde [cytosol] + GSH [cytosol] + NAD+ [cytosol]
   Genes: ADHFE1

52. (arm)
   D-lactaldehyde + H2O + NAD+ → pmet_HMR_8504  (cytosol)
   Genes: ALDH3A2 or ALDH2 or ALDH1B1 or ALDH9A1 or ALDH7A1

53. (No1)
   7.9365e-05 prot_P51648 [extracellular] + pmet_HMR_8504 [cytosol] → D-lactate [cytosol] + 2 H+ [cytosol] + NADH [cytosol]
   Genes: ALDH3A2

54. (No2)
   7.9365e-05 prot_P05091 [extracellular] + pmet_HMR_8504 [cytosol] → D-lactate [cytosol] + 2 H+ [cytosol] + NADH [cytosol]
   Genes: ALDH2

55. (No3)
   7.9365e-05 prot_P30837 [extracellular] + pmet_HMR_8504 [cytosol] → D-lactate [cytosol] + 2 H+ [cytosol] + NADH [cytosol]
   Genes: ALDH1B1

56. (No4)
   7.9365e-05 prot_P49189 [extracellular] + pmet_HMR_8504 [cytosol] → D-lactate [cytosol] + 2 H+ [cytosol] + NADH [cytosol]
   Genes: ALDH9A1

57. (No5)
   7.9365e-05 prot_P49419 [extracellular] + pmet_HMR_8504 [cytosol] → D-lactate [cytosol] + 2 H+ [cytosol] + NADH [cytosol]
   Genes: ALDH7A1

58. (arm)
   D-lactaldehyde + H+ + NADPH → pmet_HMR_8509  (cytosol)
   Genes: AKR7A2 or AKR1B1 or AKR1A1

59. (No1)
   1.5518e-06 prot_O43488 [extracellular] + pmet_HMR_8509 [cytosol] → NADP+ [cytosol] + propane-1,2-diol [cytosol]
   Genes: AKR7A2

60. (arm)
   NAD+ + propane-1,2-diol → pmet_HMR_8507  (cytosol)
   Genes: ADHFE1 or ADH6 or PTGR3 or ADH1A or ADH7 or ADH1B or ADH5 or ADH4 or ADH1C

61. (No1)
   0.0064977 prot_Q8IWW8 [extracellular] + pmet_HMR_8507 [cytosol] → D-lactaldehyde [cytosol] + H+ [cytosol] + NADH [cytosol]
   Genes: ADHFE1

62. (No2)
   0.00038742 prot_P28332 [extracellular] + pmet_HMR_8507 [cytosol] → D-lactaldehyde [cytosol] + H+ [cytosol] + NADH [cytosol]
   Genes: ADH6

63. (No3)
   0.00057249 prot_Q8N4Q0 [extracellular] + pmet_HMR_8507 [cytosol] → D-lactaldehyde [cytosol] + H+ [cytosol] + NADH [cytosol]
   Genes: PTGR3

64. (No4)
   0.00038742 prot_P07327 [extracellular] + pmet_HMR_8507 [cytosol] → D-lactaldehyde [cytosol] + H+ [cytosol] + NADH [cytosol]
   Genes: ADH1A

65. (No5)
   0.00038742 prot_P40394 [extracellular] + pmet_HMR_8507 [cytosol] → D-lactaldehyde [cytosol] + H+ [cytosol] + NADH [cytosol]
   Genes: ADH7

66. (No6)
   0.00038742 prot_P00325 [extracellular] + pmet_HMR_8507 [cytosol] → D-lactaldehyde [cytosol] + H+ [cytosol] + NADH [cytosol]
   Genes: ADH1B

67. (No7)
   1.5288e-07 prot_P11766 [extracellular] + pmet_HMR_8507 [cytosol] → D-lactaldehyde [cytosol] + H+ [cytosol] + NADH [cytosol]
   Genes: ADH5

68. (No8)
   0.00038742 prot_P08319 [extracellular] + pmet_HMR_8507 [cytosol] → D-lactaldehyde [cytosol] + H+ [cytosol] + NADH [cytosol]
   Genes: ADH4

69. (No9)
   0.00038742 prot_P00326 [extracellular] + pmet_HMR_8507 [cytosol] → D-lactaldehyde [cytosol] + H+ [cytosol] + NADH [cytosol]
   Genes: ADH1C

70. (arm)
   NAD+ + propane-1,2-diol → pmet_HMR_8508  (cytosol)
   Genes: ADHFE1 or ADH6 or PTGR3 or ADH1A or ADH7 or ADH1B or ADH5 or ADH4 or ADH1C

71. (No1)
   0.0064977 prot_Q8IWW8 [extracellular] + pmet_HMR_8508 [cytosol] → H+ [cytosol] + lactaldehyde [cytosol] + NADH [cytosol]
   Genes: ADHFE1

72. (arm)
   H+ + lactaldehyde + NADPH → pmet_HMR_3855  (cytosol)
   Genes: AKR1B1 or AKR1B10

73. (No1)
   1.9425e-06 prot_P15121 [extracellular] + pmet_HMR_3855 [cytosol] → NADP+ [cytosol] + propane-1,2-diol [cytosol]
   Genes: AKR1B1

74. (No2)
   1.5518e-06 prot_O60218 [extracellular] + pmet_HMR_3855 [cytosol] → NADP+ [cytosol] + propane-1,2-diol [cytosol]
   Genes: AKR1B10

75. (arm)
   H2O + lactaldehyde + NAD+ → pmet_HMR_8503  (cytosol)
   Genes: ALDH3B1 or ALDH3A2 or ALDH3A1 or ALDH3B2 or ALDH9A1 or ALDH7A1 or ALDH1A3

76. (No1)
   6.132e-06 prot_P43353 [extracellular] + pmet_HMR_8503 [cytosol] → 2 H+ [cytosol] + L-lactate [cytosol] + NADH [cytosol]
   Genes: ALDH3B1

77. (arm)
   2 ferricytochrome C [mitochondria] + L-lactate [cytosol] → pmet_HMR_8514 [mitochondria]
   Genes: LDHD or CYB5D1

78. (No1)
   0.0023803 prot_Q86WU2 [extracellular] + pmet_HMR_8514 [mitochondria] → 2 ferrocytochrome C [mitochondria] + 2 H+ [cytosol] + pyruvate [cytosol]
   Genes: LDHD

79. (No2)
   0.0023803 prot_Q6P9G0 [extracellular] + pmet_HMR_8514 [mitochondria] → 2 ferrocytochrome C [mitochondria] + 2 H+ [cytosol] + pyruvate [cytosol]
   Genes: CYB5D1

80. (No2)
   7.9365e-05 prot_P51648 [extracellular] + pmet_HMR_8503 [cytosol] → 2 H+ [cytosol] + L-lactate [cytosol] + NADH [cytosol]
   Genes: ALDH3A2

81. (No3)
   6.132e-06 prot_P30838 [extracellular] + pmet_HMR_8503 [cytosol] → 2 H+ [cytosol] + L-lactate [cytosol] + NADH [cytosol]
   Genes: ALDH3A1

82. (No4)
   6.132e-06 prot_P48448 [extracellular] + pmet_HMR_8503 [cytosol] → 2 H+ [cytosol] + L-lactate [cytosol] + NADH [cytosol]
   Genes: ALDH3B2

83. (No5)
   7.9365e-05 prot_P49189 [extracellular] + pmet_HMR_8503 [cytosol] → 2 H+ [cytosol] + L-lactate [cytosol] + NADH [cytosol]
   Genes: ALDH9A1

84. (No6)
   7.9365e-05 prot_P49419 [extracellular] + pmet_HMR_8503 [cytosol] → 2 H+ [cytosol] + L-lactate [cytosol] + NADH [cytosol]
   Genes: ALDH7A1

85. (No7)
   6.132e-06 prot_P47895 [extracellular] + pmet_HMR_8503 [cytosol] → 2 H+ [cytosol] + L-lactate [cytosol] + NADH [cytosol]
   Genes: ALDH1A3

86. (No2)
   0.00038742 prot_P28332 [extracellular] + pmet_HMR_8508 [cytosol] → H+ [cytosol] + lactaldehyde [cytosol] + NADH [cytosol]
   Genes: ADH6

87. (No3)
   0.00057249 prot_Q8N4Q0 [extracellular] + pmet_HMR_8508 [cytosol] → H+ [cytosol] + lactaldehyde [cytosol] + NADH [cytosol]
   Genes: PTGR3

88. (No4)
   0.00038742 prot_P07327 [extracellular] + pmet_HMR_8508 [cytosol] → H+ [cytosol] + lactaldehyde [cytosol] + NADH [cytosol]
   Genes: ADH1A

89. (No5)
   0.00038742 prot_P40394 [extracellular] + pmet_HMR_8508 [cytosol] → H+ [cytosol] + lactaldehyde [cytosol] + NADH [cytosol]
   Genes: ADH7

90. (No6)
   0.00038742 prot_P00325 [extracellular] + pmet_HMR_8508 [cytosol] → H+ [cytosol] + lactaldehyde [cytosol] + NADH [cytosol]
   Genes: ADH1B

91. (No7)
   1.5288e-07 prot_P11766 [extracellular] + pmet_HMR_8508 [cytosol] → H+ [cytosol] + lactaldehyde [cytosol] + NADH [cytosol]
   Genes: ADH5

92. (No8)
   0.00038742 prot_P08319 [extracellular] + pmet_HMR_8508 [cytosol] → H+ [cytosol] + lactaldehyde [cytosol] + NADH [cytosol]
   Genes: ADH4

93. (No9)
   0.00038742 prot_P00326 [extracellular] + pmet_HMR_8508 [cytosol] → H+ [cytosol] + lactaldehyde [cytosol] + NADH [cytosol]
   Genes: ADH1C

94. (No2)
   1.9425e-06 prot_P15121 [extracellular] + pmet_HMR_8509 [cytosol] → NADP+ [cytosol] + propane-1,2-diol [cytosol]
   Genes: AKR1B1

95. (No3)
   2.0276e-05 prot_P14550 [extracellular] + pmet_HMR_8509 [cytosol] → NADP+ [cytosol] + propane-1,2-diol [cytosol]
   Genes: AKR1A1

96. (No2)
   3.1281e-05 prot_P28332 [extracellular] + pmet_HMR_8502 [cytosol] → D-lactaldehyde [cytosol] + GSH [cytosol] + NAD+ [cytosol]
   Genes: ADH6

97. (No3)
   3.1281e-05 prot_P07327 [extracellular] + pmet_HMR_8502 [cytosol] → D-lactaldehyde [cytosol] + GSH [cytosol] + NAD+ [cytosol]
   Genes: ADH1A

98. (No4)
   3.1281e-05 prot_P40394 [extracellular] + pmet_HMR_8502 [cytosol] → D-lactaldehyde [cytosol] + GSH [cytosol] + NAD+ [cytosol]
   Genes: ADH7

99. (No5)
   3.1281e-05 prot_P00325 [extracellular] + pmet_HMR_8502 [cytosol] → D-lactaldehyde [cytosol] + GSH [cytosol] + NAD+ [cytosol]
   Genes: ADH1B

100. (No6)
   5.4466e-07 prot_P11766 [extracellular] + pmet_HMR_8502 [cytosol] → D-lactaldehyde [cytosol] + GSH [cytosol] + NAD+ [cytosol]
   Genes: ADH5

101. (No7)
   3.1281e-05 prot_P08319 [extracellular] + pmet_HMR_8502 [cytosol] → D-lactaldehyde [cytosol] + GSH [cytosol] + NAD+ [cytosol]
   Genes: ADH4

102. (No8)
   3.1281e-05 prot_P00326 [extracellular] + pmet_HMR_8502 [cytosol] → D-lactaldehyde [cytosol] + GSH [cytosol] + NAD+ [cytosol]
   Genes: ADH1C

103. (reversible) (No2)
   0.00038742 prot_P28332 [extracellular] + pmet_HMR_8502_REV [cytosol] → (R)-S-lactoylglutathione [cytosol] + H+ [cytosol] + NADH [cytosol]
   Genes: ADH6

104. (reversible) (No3)
   0.00038742 prot_P07327 [extracellular] + pmet_HMR_8502_REV [cytosol] → (R)-S-lactoylglutathione [cytosol] + H+ [cytosol] + NADH [cytosol]
   Genes: ADH1A

105. (reversible) (No4)
   0.00038742 prot_P40394 [extracellular] + pmet_HMR_8502_REV [cytosol] → (R)-S-lactoylglutathione [cytosol] + H+ [cytosol] + NADH [cytosol]
   Genes: ADH7

106. (reversible) (No5)
   0.00038742 prot_P00325 [extracellular] + pmet_HMR_8502_REV [cytosol] → (R)-S-lactoylglutathione [cytosol] + H+ [cytosol] + NADH [cytosol]
   Genes: ADH1B

107. (reversible) (No6)
   1.5288e-07 prot_P11766 [extracellular] + pmet_HMR_8502_REV [cytosol] → (R)-S-lactoylglutathione [cytosol] + H+ [cytosol] + NADH [cytosol]
   Genes: ADH5

108. (reversible) (No7)
   0.00038742 prot_P08319 [extracellular] + pmet_HMR_8502_REV [cytosol] → (R)-S-lactoylglutathione [cytosol] + H+ [cytosol] + NADH [cytosol]
   Genes: ADH4

109. (reversible) (No8)
   0.00038742 prot_P00326 [extracellular] + pmet_HMR_8502_REV [cytosol] → (R)-S-lactoylglutathione [cytosol] + H+ [cytosol] + NADH [cytosol]
   Genes: ADH1C

110. (No2)
   pmet_HMR_3857 [cytosol] + 1.5964e-07 prot_Q6PII5 [extracellular] → D-lactate [cytosol] + GSH [cytosol] + H+ [cytosol]
   Genes: HAGHL

111. (No2)
   pmet_HMR_3853 [cytosol] + 2.4582e-07 prot_Q9HC38 [extracellular] → (R)-S-lactoylglutathione [cytosol]
   Genes: GLOD4

112. (arm)
   H+ + methylglyoxal + NADH → pmet_HMR_3854  (cytosol)
   Genes: AKR1B1 or AKR1B10

113. (No1)
   0.00064599 prot_P15121 [extracellular] + pmet_HMR_3854 [cytosol] → lactaldehyde [cytosol] + NAD+ [cytosol]
   Genes: AKR1B1

114. (No2)
   5.4466e-07 prot_O60218 [extracellular] + pmet_HMR_3854 [cytosol] → lactaldehyde [cytosol] + NAD+ [cytosol]
   Genes: AKR1B10

115. (arm)
   H+ + methylglyoxal + NADPH → pmet_HMR_8497  (cytosol)
   Genes: AKR7A2 or AKR1B1 or AKR1A1

116. (No1)
   1.5518e-06 prot_O43488 [extracellular] + pmet_HMR_8497 [cytosol] → hydroxyacetone [cytosol] + NADP+ [cytosol]
   Genes: AKR7A2

117. (arm)
   H+ + hydroxyacetone + NADPH → pmet_HMR_8500  (cytosol)
   Genes: AKR7A2 or AKR1B1 or AKR1A1

118. (No1)
   1.5518e-06 prot_O43488 [extracellular] + pmet_HMR_8500 [cytosol] → NADP+ [cytosol] + propane-1,2-diol [cytosol]
   Genes: AKR7A2

119. (No2)
   1.9425e-06 prot_P15121 [extracellular] + pmet_HMR_8500 [cytosol] → NADP+ [cytosol] + propane-1,2-diol [cytosol]
   Genes: AKR1B1

120. (No3)
   4.2735e-05 prot_P14550 [extracellular] + pmet_HMR_8500 [cytosol] → NADP+ [cytosol] + propane-1,2-diol [cytosol]
   Genes: AKR1A1

121. (No2)
   0.00064599 prot_P15121 [extracellular] + pmet_HMR_8497 [cytosol] → hydroxyacetone [cytosol] + NADP+ [cytosol]
   Genes: AKR1B1

122. (No3)
   4.2735e-05 prot_P14550 [extracellular] + pmet_HMR_8497 [cytosol] → hydroxyacetone [cytosol] + NADP+ [cytosol]
   Genes: AKR1A1

123. (No1)
   H+ [cytosol] + methylglyoxal [cytosol] + NADPH [cytosol] + 3.3029e-06 prot_Q9UBQ7 [extracellular] → D-lactaldehyde [cytosol] + NADP+ [cytosol]
   Genes: GRHPR

124. (arm)
   H2O + lactaldehyde + NAD+ → pmet_HMR_8506  (mitochondria)
   Genes: ALDH3A2 or ALDH2 or ALDH1B1 or ALDH9A1 or ALDH7A1

125. (No1)
   7.9365e-05 prot_P51648 [extracellular] + pmet_HMR_8506 [mitochondria] → 2 H+ [mitochondria] + L-lactate [mitochondria] + NADH [mitochondria]
   Genes: ALDH3A2

126. (No2)
   7.9365e-05 prot_P05091 [extracellular] + pmet_HMR_8506 [mitochondria] → 2 H+ [mitochondria] + L-lactate [mitochondria] + NADH [mitochondria]
   Genes: ALDH2

127. (No3)
   7.9365e-05 prot_P30837 [extracellular] + pmet_HMR_8506 [mitochondria] → 2 H+ [mitochondria] + L-lactate [mitochondria] + NADH [mitochondria]
   Genes: ALDH1B1

128. (No4)
   7.9365e-05 prot_P49189 [extracellular] + pmet_HMR_8506 [mitochondria] → 2 H+ [mitochondria] + L-lactate [mitochondria] + NADH [mitochondria]
   Genes: ALDH9A1

129. (No5)
   7.9365e-05 prot_P49419 [extracellular] + pmet_HMR_8506 [mitochondria] → 2 H+ [mitochondria] + L-lactate [mitochondria] + NADH [mitochondria]
   Genes: ALDH7A1

130. (arm)
   (R)-S-lactoylglutathione + H2O → pmet_HMR_8511  (mitochondria)
   Genes: HAGH or HAGHL

131. (No1)
   1.5964e-07 prot_Q16775 [extracellular] + pmet_HMR_8511 [mitochondria] → D-lactate [mitochondria] + GSH [mitochondria] + H+ [mitochondria]
   Genes: HAGH

132. (No2)
   1.5964e-07 prot_Q6PII5 [extracellular] + pmet_HMR_8511 [mitochondria] → D-lactate [mitochondria] + GSH [mitochondria] + H+ [mitochondria]
   Genes: HAGHL

133. (No1)
   DHAP [cytosol] + 4.085e-05 prot_Q13825 [extracellular] → methylglyoxal [cytosol] + Pi [cytosol]
   Genes: AUH